AGORA2 Streptococcus agalactiae CJB111: Nucleotide interconversion
Organism: Streptococcus agalactiae CJB111
67 reactions and 49 genes.

- 2,3-cyclic UMP(1-) + H2O -> 3-UMP(2-) + H+ in the cytosol. 2,3-Cyclic UMP 3-nucleotidohydrolase (EC 3.1.4.16), encoded by SAM_RS06770 or WP_000033920.1.
- 2,3-Cyclic CMP + H2O -> 3-cmp + H+ in the cytosol. 2,3-Cyclic CMP 3-nucleotidohydrolase (EC 3.1.4.16), encoded by SAM_RS06770 or WP_000033920.1.
- 2,3-Cyclic AMP + H2O -> 3-AMP(2-) + H+ in the cytosol. 2,3-Cyclic AMP 3-nucleotidohydrolase (EC 3.1.4.16), encoded by SAM_RS06770 or WP_000033920.1.
- 2,3-Cyclic GMP + H2O -> 3-GMP + H+ in the cytosol. 2,3-Cyclic GMP 3-nucleotidohydrolase (EC 3.1.4.16), encoded by SAM_RS06770 or WP_000033920.1.
- AMP + ATP <-> 2 ADP in the cytosol. Adenylate Kinase (EC 2.7.4.3), encoded by 342617.4.2077_17.peg.
- AMP + GTP <-> ADP + GDP in the cytosol. Adentylate Kinase (GTP) (EC 2.7.4.10, 2.7.4.4), encoded by 342617.4.2077_17.peg.
- ATP -> 3,5-cyclic AMP(1-) + Diphosphate in the cytosol. Adenylate Cyclase (EC 4.6.1.1), encoded by (WP_000149081.1 or SAM_RS12875) or (SAM_RS12875 or WP_000149081.1).
- ADPribose + H2O -> AMP + 2 H+ + alpha-D-Ribose 5-phosphate in the cytosol. ADPribose Diphosphatase (EC 3.6.1.13), encoded by QOR44_RS07540 or SAM_RS08810.
- H2O + adenosine 3,5-bismonophosphate(4-) -> AMP + phosphate in the cytosol. 3, 5-Bisphosphate Nucleotidase (EC 3.1.3.7, 3.1.3.97), no gene assigned.
- ATP + Cytidine -> ADP + CMP + H+ in the cytosol. ATPcytidine 5-Phosphotransferase (EC 2.7.1.213, 2.7.1.48), encoded by SAM_RS11715 or udk.
- Cytidine + GTP -> CMP + GDP + H+ in the cytosol. cytidine kinase (GTP) (EC 2.7.1.213, 2.7.1.48), encoded by SAM_RS11715 or udk.
- ATP + Deoxyuridine -> ADP + dUMP + H+ in the cytosol. Deoxyuridine Kinase (ATP:Deoxyuridine) (EC 2.7.1.145, 2.7.1.21), encoded by WP_000068112.1 or SAM_RS12800.
- dUMP + 5,10-Methylenetetrahydrofolate -> 7,8-Dihydrofolate + dTMP in the cytosol. Thymidylate Synthase (EC 2.1.1.45), encoded by 342617.4.731_20.peg.
- ATP + dTMP -> ADP + dTDP in the cytosol. DTMP Kinase (EC 2.7.4.12, 2.7.4.13, 2.7.4.9), encoded by SAM_RS08965 or WP_000715594.1.
- AMP + dTTP <-> ADP + dTDP in the cytosol. adenylate kinase (dTTP), encoded by 342617.4.2077_17.peg.
- ATP + dTDP <-> ADP + dTTP in the cytosol. Nucleoside-Diphosphate Kinase (ATP:dTDP) (EC 2.7.4.6), encoded by SAM_RS10400 or WP_000438314.1.
- ATP + dUMP <-> ADP + dUDP in the cytosol. ATP:dUMP Phosphotransferase (EC 3.2.1.18), encoded by (SAM_RS12190 or gmk) or WP_000715594.1.
- AMP + dUTP <-> ADP + dUDP in the cytosol. adenylate kinase (dUTP), encoded by 342617.4.2077_17.peg.
- ATP + dUDP <-> ADP + dUTP in the cytosol. Nucleoside-Diphosphate Kinase (ATP:dUDP) (EC 2.7.4.6), encoded by SAM_RS10400 or WP_000438314.1.
- Deoxyuridine + phosphate <-> 2-Deoxy-D-ribose 1-phosphate + uracil in the cytosol. Deoxyuridine Phosphorylase (EC 2.4.2.1, 2.4.2.2, 2.4.2.3, 2.4.2.4), encoded by (SAM_RS05205 or SAM_RS05215) or (deoD or WP_000173387.1 or WP_001866071.1).
- ATP + GDP <-> ADP + GTP in the cytosol. Nucleoside-Diphosphate Kinase (ATP:GDP) (EC 2.7.4.6), encoded by SAM_RS10400 or WP_000438314.1.
- ATP + dIDP <-> ADP + dITP(4-) in the cytosol. Nucleoside-Diphosphate Kinase (ATP:DIDP) (EC 2.7.4.6), encoded by WP_000438314.1.
- ATP + UDP <-> ADP + UTP in the cytosol. Nucleoside-Diphosphate Kinase (ATP:UDP) (EC 2.7.4.6), encoded by 342617.4.577_16.peg.
- ATP + Ammonium + UTP -> ADP + CTP + 2 H+ + phosphate in the cytosol. CTP Synthase (NH3) (EC 6.3.4.2), encoded by SAM_RS05990 or (WP_000514047.1 or SAM_RS05500).
- AMP + CTP <-> ADP + CDP in the cytosol. adenylate kinase (CTP), encoded by 342617.4.2077_17.peg.
- ATP + CDP <-> ADP + CTP in the cytosol. Nucleoside-Diphosphate Kinase (ATP:CDP) (EC 2.7.4.6), encoded by SAM_RS10400 or WP_000438314.1.
- CTP + Reduced thioredoxin -> dCTP + H2O + Oxidized thioredoxin in the cytosol. ribonucleoside-triphosphate reductase (CTP) (EC 1.17.4.2), encoded by SAM_RS06970.
- AMP + dCTP <-> ADP + dCDP in the cytosol. adenylate kinase (dCTP), encoded by 342617.4.2077_17.peg.
- ATP + dCDP <-> ADP + dCTP in the cytosol. Nucleoside-Diphosphate Kinase (ATP:dCDP) (EC 2.7.4.6), encoded by SAM_RS10400 or WP_000438314.1.
- CDP + Reduced thioredoxin -> dCDP + H2O + Oxidized thioredoxin in the cytosol. Ribonucleoside-Diphosphate Reductase (CDP) (EC 1.17.4.1), encoded by (SAM_RS11675 or SAM_RS09215) and (SAM_RS09210 or SAM_RS06775) and (SAM_RS11680 or SAM_RS09205).
- Cytidine + UTP -> CMP + H+ + UDP in the cytosol. UTPcytidine 5-phosphotransferase (EC 2.7.1.48), encoded by SAM_RS11715 or udk.
- Reduced thioredoxin + UTP -> dUTP + H2O + Oxidized thioredoxin in the cytosol. ribonucleoside-triphosphate reductase (UTP) (EC 1.17.4.2), encoded by SAM_RS06970.
- AMP + UTP <-> ADP + UDP in the cytosol. Uridine triphosphate:AMP phosphotransferase (EC 2.7.4.10), encoded by 342617.4.2077_17.peg.
- ATP + IDP(3-) <-> ADP + ITP(3-) in the cytosol. Nucleoside-Diphosphate Kinase (ATP:IDP) (EC 2.7.4.6), encoded by SAM_RS10400 or WP_000438314.1.
- ATP + Nucleoside phosphate <-> ADP + Nucleoside diphosphate in the cytosol. ATP:nucleoside-phosphate phosphotransferase, encoded by SAM_RS12190 or gmk.
- AMP + H2O -> Adenosine + phosphate in the cytosol. 5-Nucleotidase (AMP) (EC 3.1.3.5), encoded by SAM_RS09825.
- Adenosine + ATP -> ADP + AMP + H+ in the cytosol. Adenosine Kinase (EC 2.7.1.20, 2.7.1.74), encoded by WP_000930245.1 or SAM_RS07605.
- Adenosine + phosphate <-> Adenine + alpha-D-Ribose 1-phosphate in the cytosol. Purine-Nucleoside Phosphorylase (Adenosine) (EC 2.4.2.1), encoded by (SAM_RS05205 or SAM_RS05215) or (WP_000173387.1 or deoD or WP_001866071.1).
- phosphate + xanthosine <-> alpha-D-Ribose 1-phosphate + Xanthine in the cytosol. Purine-Nucleoside Phosphorylase (Xanthosine) (EC 2.4.2.-, 2.4.2.1), encoded by (SAM_RS05205 or SAM_RS05215) or (deoD or WP_000173387.1 or WP_001866071.1).
- ADP + Reduced thioredoxin -> dADP + H2O + Oxidized thioredoxin in the cytosol. Ribonucleoside-Diphosphate Reductase (ADP) (EC 1.17.4.1), encoded by (SAM_RS09210 or SAM_RS06775) and (SAM_RS11680 or SAM_RS09205) and (SAM_RS09215 or SAM_RS11675).
- AMP + dATP <-> ADP + dADP in the cytosol. adenylate kinase (dATP), encoded by 342617.4.2077_17.peg.
- dATP + GMP <-> dADP + GDP in the cytosol. guanylate kinase (GMPdATP) (EC 2.7.4.8), encoded by gmk or SAM_RS12190.
- ATP + dADP <-> ADP + dATP in the cytosol. Nucleoside-Diphosphate Kinase (ATP:dADP) (EC 2.7.4.6), encoded by SAM_RS10400 or WP_000438314.1.
- ATP + dAMP(2-) <-> ADP + dADP in the cytosol. ATP:AMP Phosphotransferase Ec:2.7.4.11, encoded by WP_001050420.1 or SAM_RS03790.
- GDP + Reduced thioredoxin -> dGDP + H2O + Oxidized thioredoxin in the cytosol. Ribonucleoside-Diphosphate Reductase (GDP) (EC 1.17.4.1), encoded by (SAM_RS11675 or SAM_RS09215) and (SAM_RS11680 or SAM_RS09205) and (SAM_RS09210 or SAM_RS06775).
- AMP + dGTP <-> ADP + dGDP in the cytosol. adenylate kinase (dGTP), encoded by 342617.4.2077_17.peg.
- ATP + dGMP <-> ADP + dGDP in the cytosol. Deoxyguanylate Kinase (dGMP:ATP) (EC 2.7.4.12, 2.7.4.13, 2.7.4.8), encoded by (gmk or SAM_RS12190) or (gmk or SAM_RS12190).
- ATP + dGDP <-> ADP + dGTP in the cytosol. Nucleoside-Diphosphate Kinase (ATP:dGDP) (EC 2.7.4.6), encoded by SAM_RS10400 or WP_000438314.1.
- dGTP + H2O -> Deoxyguanosine + triphosphate(5-) in the cytosol. Nucleoside triphosphate tripolyhydrolase (EC 3.1.5.1), encoded by SAM_RS07965.
- ATP + Deoxyguanosine -> ADP + dGMP + H+ in the cytosol. ATP:Deoxyguanosine 5-Phosphotransferase (EC 2.7.1.113), encoded by ((WP_000909527.1 or SAM_RS08215) and SAM_RS08215) or SAM_RS08215.
- dGMP + H2O -> Deoxyguanosine + phosphate in the cytosol. 5-Nucleotidase (dGMP) (EC 3.1.3.5, 3.1.3.89), encoded by SAM_RS09825.
- AMP + triphosphate(5-) <-> ADP + Diphosphate in the cytosol. adenylate kinase (Inorganic triphosphate) (EC 2.7.4.3), encoded by WP_001050420.1 or SAM_RS03790.
- Reduced thioredoxin + UDP -> dUDP + H2O + Oxidized thioredoxin in the cytosol. Ribonucleoside-Diphosphate Reductase (UDP) (EC 1.17.4.1), encoded by (SAM_RS09215 or SAM_RS11675) and (SAM_RS09210 or SAM_RS06775) and (SAM_RS09205 or SAM_RS11680).
- ATP + Reduced thioredoxin -> dATP + H2O + Oxidized thioredoxin in the cytosol. ribonucleoside-triphosphate reductase (ATP) (EC 1.17.4.2), encoded by SAM_RS06970.
- GTP + Reduced thioredoxin -> dGTP + H2O + Oxidized thioredoxin in the cytosol. ribonucleoside-triphosphate reductase (GTP) (EC 1.17.4.2), encoded by SAM_RS06970.
- ATP + Thymidine -> ADP + dTMP + H+ in the cytosol. Thymidine Kinase (ATP:Thymidine) (EC 2.7.1.145, 2.7.1.21), encoded by WP_000068112.1 or SAM_RS12800.
- ATP + UMP <-> ADP + UDP in the cytosol. UMP Kinase (EC 2.7.4.14, 2.7.4.22, 2.7.4.4), encoded by (WP_001050420.1 or SAM_RS03790) or (SAM_RS12190 or gmk).
- L-aspartate + GTP + IMP -> N6-(1,2-Dicarboxyethyl)-AMP + GDP + 2 H+ + phosphate in the cytosol. Adenylosuccinate Synthase (EC 6.3.4.4), encoded by 342617.4.1060.peg.
- 2-deoxyadenosine + H2O + H+ -> Deoxyinosine + Ammonium in the cytosol. Deoxyadenosine Deaminase (EC 3.5.4.4), encoded by WP_000189639.1 or SAM_RS08090.
- ATP + 2-deoxyadenosine -> ADP + dAMP(2-) + H+ in the cytosol. Deoxyadenosine Kinase (EC 2.7.1.145, 2.7.1.74, 2.7.1.76), encoded by SAM_RS08215 and (WP_000909527.1 or SAM_RS08215).
- dAMP(2-) + H2O -> 2-deoxyadenosine + phosphate in the cytosol. 5-Nucleotidase (dAMP) (EC 3.1.3.5, 3.1.3.89), encoded by SAM_RS09825.
- ATP + GMP <-> ADP + GDP in the cytosol. Guanylate Kinase (GMP:ATP) (EC 2.7.4.8), encoded by (SAM_RS12190 or gmk) or (gmk or SAM_RS12190).
- GMP + 2 H+ + NADPH -> IMP + NADP+ + Ammonium in the cytosol. GMP Reductase (EC 1.7.1.7), encoded by 342617.4.46.peg.
- H2O + IMP + NAD+ -> H+ + NADH + Xanthosine 5-phosphate in the cytosol. IMP Dehydrogenase (EC 1.1.1.205), encoded by 342617.4.1129_19.peg or 342617.4.1910_19.peg.
- ATP + L-glutamine + H2O + Xanthosine 5-phosphate -> AMP + L-glutamate + GMP + 2 H+ + Diphosphate in the cytosol. GMP Synthase (EC 6.3.5.2), encoded by 342617.4.1307_17.peg.
- GMP + H2O -> Guanosine + phosphate in the cytosol. 5-Nucleotidase (GMP) (EC 3.1.3.5), encoded by SAM_RS09825.
- H2O + Xanthosine 5-phosphate -> phosphate + xanthosine in the cytosol. 5-Nucleotidase (XMP) (EC 3.1.3.5), encoded by SAM_RS09825.

Genes: SAM_RS06770, WP_000033920.1, 342617.4.2077_17.peg, WP_001050420.1, SAM_RS03790, WP_000149081.1, SAM_RS12875, WP_000930245.1, SAM_RS07605, QOR44_RS07540, SAM_RS08810, 342617.4.1060.peg, SAM_RS05990, WP_000514047.1, SAM_RS05500, SAM_RS11715, udk, WP_000189639.1, SAM_RS08090, SAM_RS08215, WP_000909527.1, gmk, SAM_RS12190, SAM_RS08965, WP_000715594.1, WP_000068112.1, SAM_RS12800, SAM_RS05205, SAM_RS05215, deoD, WP_000173387.1, WP_001866071.1, 342617.4.46.peg, 342617.4.1307_17.peg, 342617.4.1129_19.peg, 342617.4.1910_19.peg, SAM_RS10400, WP_000438314.1, 342617.4.577_16.peg, SAM_RS09825, SAM_RS07965, SAM_RS09210, SAM_RS06775, SAM_RS11680, SAM_RS09205, SAM_RS09215, SAM_RS11675, SAM_RS06970, 342617.4.731_20.peg